Styrene degradation in Lactobacillus casei (strain BD-II)
Subsystem of Path2Models BMID000000142475, a genome-scale metabolic model of Lactobacillus casei (strain BD-II). It holds 2 reactions and 1 gene.
The model assigns no subsystems; reactions are grouped by the KEGG pathway of their KEGG reaction, so a group may be only a fragment of its pathway. Arrows are two-way because the pipeline did not curate directions.

reaction | equation | compartment | EC | gene rule | PMID
2-phenylacetamide amidohydrolase | H(+) + H2O + 2-phenylacetamide <=> H(+) + NH4(+) + phenylacetate | intracellular | 3.5.1.4 | LCBD_2462 | -
R05551 | H2O + acrylamide <=> acrylate + NH4(+) | intracellular | 3.5.1.4, 3.5.1.49 | LCBD_2462 | -